# RNA polymerase - Alicyclobacillus acidocaldarius subsp. acidocaldarius Tc-4-1
KEGG pathway aad03020
Organism: Alicyclobacillus acidocaldarius subsp. acidocaldarius Tc-4-1 (Prokaryotes > Bacteria > Bacilli > Alicyclobacillus)
Derived from the reference map by orthology, which does not show that the pathway is active here.
Class: Genetic Information Processing > Transcription

[Genes]
  rpoB (TC41_3049): DNA-directed RNA polymerase, beta subunit [K03043; EC 2.7.7.6]
  rpoC (TC41_3048): DNA-directed RNA polymerase, beta' subunit [K03046; EC 2.7.7.6]
  rpoA (TC41_3012): DNA-directed RNA polymerase, alpha subunit [K03040; EC 2.7.7.6]
  TC41_1245: DNA-directed RNA polymerase, omega subunit [K03060; EC 2.7.7.6]
  rpoE (TC41_3126): DNA-directed RNA polymerase delta subunit [K03048]
